Methionine Metabolism in an organism or community that the file does not name
Subsystem of 1208 (emmaatlls/git_repository_emma), a genome-scale metabolic model of an organism or community that the file does not name. It holds 17 reactions and 16 genes.
The model file names no subsystems; reactions are grouped by the subsystem or pathway that their identifiers have in BiGG, VMH, KEGG or MetaCyc, so a group may be only a fragment of its pathway.

reaction | equation | compartment | EC | gene rule | PMID
Homoserine O trans acetylase | Acetyl-CoA + L-Homoserine -> O Acetyl L homoserine + CoA | cytosol | 2.3.1.31 | GJPKOK_02736 or GJPKOK_03604 | -
O acetylhomoserine  thiol  lyase | O Acetyl L homoserine + Hydrogen sulfide -> Acetate + H+ + L-Homocysteine | cytosol | 2.5.1.49 | GJPKOK_03604 | -
Adenosylhomocysteinase | S-Adenosyl-L-homocysteine + H2O <-> Adenosine + L-Homocysteine | cytosol | 3.3.1.1 | GJPKOK_02853 | -
Cystathionine beta synthase | L-Homocysteine + L-Serine -> L-Cystathionine + H2O | cytosol | 4.2.1.22 | GJPKOK_01189 | -
Cystathionine g lyase | L-Cystathionine + H2O -> 2-Oxobutanoate + L-Cysteine + Ammonium | cytosol | 4.4.1.1 | GJPKOK_03432 | -
O-succinylhomoserine lyase (L-cysteine) | L-Cysteine + O-Succinyl-L-homoserine -> L-Cystathionine + H+ + Succinate | cytosol | 2.5.1.48 | GJPKOK_01190 or GJPKOK_03432 or GJPKOK_03604 | -
O-succinylhomoserine lyase (H2S) | Hydrogen sulfide + O-Succinyl-L-homoserine <-> H+ + L-Homocysteine + Succinate | cytosol | 2.5.1.-, 2.5.1.48 | GJPKOK_00423 or GJPKOK_03604 | -
Homocysteine S-methyltransferase | S-Adenosyl-L-methionine + L-Homocysteine -> S-Adenosyl-L-homocysteine + H+ + L-Methionine | cytosol | 2.1.1.10 | GJPKOK_02503 | -
Cytosine 5 methyltransferase | S-Adenosyl-L-methionine + Cytosine <-> 5-Methylcytosine + S-Adenosyl-L-homocysteine + H+ | cytosol | 2.1.1.37 | - | -
Methionine adenosyltransferase | ATP + H2O + L-Methionine -> S-Adenosyl-L-methionine + Phosphate + Diphosphate | cytosol | 2.5.1.6 | GJPKOK_02014 | -
Methionine oxidation (spontaneous) | Hydrogen peroxide + L-Methionine -> H2O + L-Methionine Sulfoxide | cytosol | - | none (spontaneous) | -
L-methionine-S-oxide reductase | L-Methionine Sulfoxide + Reduced thioredoxin -> H2O + L-Methionine + Oxidized thioredoxin | cytosol | 1.8.4.13, 1.8.4.14 | GJPKOK_00146 or GJPKOK_01185 or GJPKOK_01824 or (GJPKOK_00146 and GJPKOK_01824) or (GJPKOK_01185 and GJPKOK_01824) | -
Methionine oxidation 2 (spontaneous) | Hydrogen peroxide + L-Methionine -> H2O + L-methionine-R-sulfoxide | cytosol | - | none (spontaneous) | -
L-methionine-R-sulfoxide reductase | L-methionine-R-sulfoxide + Reduced thioredoxin -> H2O + L-Methionine + Oxidized thioredoxin | cytosol | 1.8.4.14 | GJPKOK_00146 or GJPKOK_01185 or GJPKOK_01824 or GJPKOK_02350 or (GJPKOK_00146 and GJPKOK_01824) or (GJPKOK_01185 and GJPKOK_01824) | -
Methionine synthase | 5-Methyltetrahydrofolate + L-Homocysteine -> H+ + L-Methionine + 5,6,7,8-Tetrahydrofolate | cytosol | 2.1.1.13 | GJPKOK_02302 or (GJPKOK_00612 and GJPKOK_01905) | -
5 methyltetrahydropteroyltriglutamate homocysteine S methyltransferase | L-Homocysteine + 5 Methyltetrahydropteroyltri L glutamate C25H36N8O12 -> Tetrahydropteroyltri L glutamate C24H34N8O12 + L-Methionine | cytosol | 2.1.1.14 | GJPKOK_01905 | -
O succinylhomoserine lyase  elimination   reversible | H2O + O-Succinyl-L-homoserine -> 2-Oxobutanoate + H+ + Ammonium + Succinate | cytosol | 2.5.1.48, 4.2.99.9 | GJPKOK_01190 | -